One subsystem of Gut microbiome atlas model msp_0158, a genome-scale metabolic model of [Eubacterium] sp. CAG:252 (metagenomic species pangenome msp_0158): 6 reactions.
The model file names no subsystems; reactions are grouped by the subsystem or pathway that their identifiers have in BiGG, VMH, KEGG or MetaCyc, so a group may be only a fragment of its pathway.

1. Ammonia:(acceptor) oxidoreductase, EC 1.7.1.10, 1.7.99.1
   NADH + 2 H+ + Hydroxylamine → H2O + NAD + NH3  (cytosol)

2. Nitrile aminohydrolase, EC 3.5.5.1, 3.5.5.2, 3.5.5.5, 3.5.5.7
   2 H2O + R-CN ⇌ NH3 + Carboxylic acid  (cytosol)

3. ATP:carbamate phosphotransferase, EC 2.7.2.2
   ADP + Carbamoylphosphate → ATP + H+ + Carbamate  (cytosol)

4. reduced ferredoxin:dinitrogen oxidoreductase (ATP-hydrolysing), EC 1.18.6.1
   16 H2O + 16 ATP + N2 + 8 Reducedferredoxin ⇌ 16 ADP + 16 Phosphate + 2 NH3 + 6 H+ + 8 Oxidizedferredoxin + H2  (cytosol)

5. ethylnitronate:oxygen 2-oxidoreductase (nitrite-forming), EC 1.13.12.16
   O2 + FMNH2 + Ethylnitronate → H2O + FMN + Acetaldehyde + Nitrite  (cytosol)

6. Ferrocytochrome-c:oxygen oxidoreductase, EC 1.7.2.1
   2 H+ + Nitrite + Cytochrome c2+ → H2O + Cytochrome c3+ + NO  (cytosol)

Subsystem: Nitrogen metabolism